ModelinRefCondition_biliverd (SystemsBioinformatics/cbmpy): Porphyrin and chlorophyll metabolism
Organism: an organism or community that the file does not name
19 reactions.
The model file names no subsystems; reactions are grouped by the subsystem or pathway that their identifiers have in BiGG, VMH, KEGG or MetaCyc, so a group may be only a fragment of its pathway.

1. precorrin-6A reductase (PC6AR), EC 1.3.1.54
   H+ + NADPH + Precorrin 6A -> NADP+ + Precorrin 6B  (cytosol)

2. precorrin-6Y C5,15-methyltransferase (decarboxylating) (PC6YM), EC 2.1.1.132
   2 S-Adenosyl-L-methionine + Precorrin 6B -> 2 H+ + CO2 + 2 S-Adenosyl-L-homocysteine + Precorrin 8  (cytosol)

3. Hydrogenobyrinate  <=> Hydrogenobyrinate a,c diamide (R05224)
   2 ATP + H2O + 2 L-Glutamine + Reduced ferredoxin + Hydrogenobyrinate -> 2 ADP + H+ + Diphosphate + 2 L-Glutamate + Oxidized ferredoxin + Hydrogenobyrinate a,c diamide  (cytosol)

4. chlorophyll a synthase (CHPHYS), EC 2.5.1.62
   H+ + Chlorophyllide a + Phytyl diphosphate -> Diphosphate + Chlorophyll a  (cytosol)

5. precorrin-2 C20-methyltransferase (PC20M), EC 2.1.1.130
   S-Adenosyl-L-methionine + dihydrosirohydrochlorin -> H+ + S-Adenosyl-L-homocysteine + Precorrin 3 A  (cytosol)

6. Precorrin 3A + Oxygen <=> Precorrin 3B (R05217)
   H+ + 0.5 O2 + Precorrin 3 A -> Precorrin 3B  (cytosol)

7. precorrin-3B C17-methyltransferase (PC17M), EC 2.1.1.131
   S-Adenosyl-L-methionine + Precorrin 3B -> 3 H+ + S-Adenosyl-L-homocysteine + Precorrin 4  (cytosol)

8. precorrin-4 C11-methyltransferase (PC11M), EC 2.1.1.133
   S-Adenosyl-L-methionine + Precorrin 4 -> H+ + S-Adenosyl-L-homocysteine + Precorrin 5  (cytosol)

9. cob(I)yrinic acid a,c-diamide adenosyltransferase (CYRDAAT), EC 2.5.1.17
   ATP + H+ + Cob(I)yrinate a,c diamide -> Adenosyl cobyrinate diamide + Inorganic triphosphate  (cytosol)

10. uroporphyrinogen decarboxylase (uroporphyrinogen I) (UPPDC2), EC 4.1.1.37
   4 H+ + Uroporphyrinogen I -> 4 CO2 + Coproporphyrinogen I  (cytosol)

11. Mg-protoporphyrin IX magnesium-lyase (MPML), EC 6.6.1.1
   ATP + H2O + Protoporphyrin + magnesium <-> ADP + 3 H+ + Phosphate + Magnesium protoporphyrin  (cytosol)

12. S-adenosyl-L-methionine_magnesium-protoporphyrin-IX O-methyltransferase (MPOMT), EC 2.1.1.11
   S-Adenosyl-L-methionine + Magnesium protoporphyrin -> S-Adenosyl-L-homocysteine + Magnesium protoporphyrin monomethyl ester  (cytosol)

13. magnesium-protoporphyrin-IX 13-monomethyl ester,NADPH_h2o oxidoreductase (hydroxylating) (MPOMC2)
   H2O + NADP+ + Magnesium protoporphyrin monomethyl ester -> H+ + NADPH + 13(1)-Hydroxy-magnesium-protoporphyrin IX 13-monomethyl ester  (cytosol)

14. magnesium-protoporphyrin-IX 13-monomethyl ester,NADPH_oxygen oxidoreductase (hydroxylating) (MPOMMM), EC 1.14.13.81
   H+ + O2 + NADPH + 13(1)-Hydroxy-magnesium-protoporphyrin IX 13-monomethyl ester -> 2 H2O + NADP+ + 13(1)-Oxo-magnesium-protoporphyrin IX 13-monomethyl ester  (cytosol)

15. magnesium-protoporphyrin-IX 13-monomethyl ester NADPH_oxygen oxidoreductase (hydroxylating) (MPOMOR), EC 1.14.13.81
   H+ + O2 + NADPH + 13(1)-Oxo-magnesium-protoporphyrin IX 13-monomethyl ester -> 2 H2O + NADP+ + Divinylprotochlorophyllide  (cytosol)

16. divinyl protochlorophyllide a 8-vinyl-reductase (DVOCHR), EC 1.3.1.75
   H+ + NADPH + Divinylprotochlorophyllide -> NADP+ + Protochlorophyllide  (cytosol)

17. magnesium-protoporphyrin-IX 13-monomethyl ester,NADPH (MPOMOR2)
   NADP+ + 13(1)-Oxo-magnesium-protoporphyrin IX 13-monomethyl ester -> H+ + NADPH + Divinylprotochlorophyllide  (cytosol)

18. magnesium-protoporphyrin-IX 13-monomethyl ester,NADPH (MPOMMM2)
   NADP+ + 13(1)-Hydroxy-magnesium-protoporphyrin IX 13-monomethyl ester -> H+ + NADPH + 13(1)-Oxo-magnesium-protoporphyrin IX 13-monomethyl ester  (cytosol)

19. magnesium-protoporphyrin-IX 13-monomethyl ester,NADPH_oxygen oxidoreductase (hydroxylating) (MPOMC1), EC 1.14.13.81
   H+ + O2 + NADPH + Magnesium protoporphyrin monomethyl ester -> H2O + NADP+ + 13(1)-Hydroxy-magnesium-protoporphyrin IX 13-monomethyl ester  (cytosol)